Sulfur cycle - Saccharomyces paradoxus
KEGG pathway spao01320
Organism: Saccharomyces paradoxus (Eukaryotes > Fungi > Ascomycetes > Saccharomycetes)
Derived from the reference map by orthology, which does not show that the pathway is active here.
Class: Pathway map

Assimilatory sulfate reduction, sulfate => H2S (module M00176, complete in this genome):
1. Sulfate => Adenylyl sulfate. ATP + Sulfate <=> Diphosphate + Adenylyl sulfate (R00529, EC 2.7.7.4). Catalysed by sulfate adenylyltransferase: SPAR_J02000.
2. Adenylyl sulfate => 3'-Phosphoadenylyl sulfate. ATP + Adenylyl sulfate <=> ADP + 3'-Phosphoadenylyl sulfate (R00509, EC 2.7.1.25). Catalysed by adenylylsulfate kinase: SPAR_K02090.
3. 3'-Phosphoadenylyl sulfate => Sulfite. Thioredoxin + 3'-Phosphoadenylyl sulfate <=> Thioredoxin disulfide + Sulfite + Adenosine 3',5'-bisphosphate (R02021, EC 1.8.4.8). Catalysed by phosphoadenosine phosphosulfate reductase: SPAR_P04100.
4. Sulfite => Hydrogen sulfide. Hydrogen sulfide + 3 NADP+ + 3 H2O <=> Sulfite + 3 NADPH + 3 H+ (R00858, EC 1.8.1.2). Catalysed by sulfite reductase (NADPH) flavoprotein alpha-component: SPAR_F00890; sulfite reductase (NADPH) hemoprotein beta-component: SPAR_J03140.

Further reactions:
- Hydrogen sulfide => L-Cysteine. O-Acetyl-L-serine + Hydrogen sulfide <=> L-Cysteine + Acetate (R00897, EC 2.5.1.47). Catalysed by cysteine synthase: SPAR_G02430; O-acetylhomoserine/O-acetylserine sulfhydrylase: SPAR_L03210.

Modules complete in this genome:
- Assimilatory sulfate reduction, sulfate => H2S (M00176)
